1225197.5 (emmamglass/Bacterial_Pathogens_GENRE_Database): Fructose and mannose metabolism
Organism: Streptococcus mutans B04Sm5
13 reactions and 24 genes.
The model file names no subsystems; reactions are grouped by the subsystem or pathway that their identifiers have in BiGG, VMH, KEGG or MetaCyc, so a group may be only a fragment of its pathway.
Identifiers like smj:SMULJ23_0859 are KEGG genes, often of other species, which seem to stand in for this genome's matching genes.

1. Protein-N(pai)-phosphohistidine:sugar N(pai)-phosphotransferase (rxn06224_c), EC 2.7.1.69
   D-Mannitol + Protein N-pros-phosphohistidine ⇌ Protein histidine + 1-O-phosphonato-D-mannitol  (cytosol)
   Genes: smj:SMULJ23_0859 or smu:SMU_1183 or dat:HRM2_08670

2. Protein-N(pai)-phosphohistidine:sugar N(pai)-phosphotransferase (rxn06983_c), EC 2.7.1.69
   Sorbitol + Protein N-pros-phosphohistidine ⇌ D-mannitol-1-phosphate + Protein histidine  (cytosol)
   Genes: smc:SmuNN2025_1639 or smc:SmuNN2025_1638 or smu:SMU_311

3. D-sorbitol-6-phosphate:NAD 2-oxidoreductase (rxn15656_c), EC 1.1.1.140
   D-mannitol-1-phosphate + NAD ⇌ D-fructose-6-phosphate + NADH + H+  (cytosol)
   Genes: smu:SMU_308

4. D-Mannitol-1-Phosphate:Nad+ 5-Oxidoreductase (rxn15354_c), EC 1.1.1.140
   NAD + D-mannitol-1-phosphate ⇌ NADH + H+ + 6-O-phosphonato-beta-D-fructofuranose  (cytosol)
   Genes: smn:SMA_0917 or smu:SMU_1182

5. D-mannose-6-phosphate aldose-ketose-isomerase (rxn32684_c), EC 5.3.1.8
   D-mannose-6-phosphate ⇌ 6-O-phosphonato-beta-D-fructofuranose  (cytosol)
   Genes: smc:SmuNN2025_0298

6. ATP:D-fructose 6-phosphotransferase (rxn32658_c), EC 2.7.1.1, 2.7.1.4
   ATP + D-Fructose ⇌ ADP + H+ + 6-O-phosphonato-beta-D-fructofuranose  (cytosol)
   Genes: smc:SmuNN2025_0297

7. Protein-N(pai)-phosphohistidine:sugar N(pai)-phosphotransferase (rxn06348_c), EC 2.7.1.69
   D-Fructose + Protein N-pros-phosphohistidine ⇌ D-fructose-1-phosphate + Protein histidine  (cytosol)
   Genes: ssa:SSA_0222 or smc:SmuNN2025_1144

8. D-Fructose 1-phosphate D-glyceraldehyde-3-phosphate-lyase (rxn38459_c), EC 4.1.2.13
   D-fructose-1-phosphate ⇌ D-Glyceraldehyde + Glycerone-phosphate  (cytosol)
   Genes: smu:SMU_99

9. Fructose-1-Phosphate Kinase (rxn30019_c), EC 2.7.1.56
   ATP + D-fructose-1-phosphate ⇌ ADP + H+ + D-fructose-1,6-bisphosphate  (cytosol)
   Genes: smu:SMU_871

10. Protein-N(pai)-phosphohistidine:sugar N(pai)-phosphotransferase (rxn15351_c), EC 2.7.1.69
   beta-D-Mannose + Protein N-pros-phosphohistidine ⇌ D-mannose-6-phosphate + Protein histidine  (cytosol)
   Genes: smu:SMU_1878 or smu:SMU_1877 or slq:M495_21515 or lzh:D1B17_12095 or smc:SmuNN2025_0263 or smc:SmuNN2025_0197

11. beta-D-Fructan fructohydrolase (rxn15088_c), EC 3.2.1.80
   Levan + H2O ⇌ D-Fructose  (cytosol)
   Genes: smut:SMUGS5_00330

12. D-Allose-6-Phosphate Aldose-Ketose-Isomerase (rxn08113_c), EC 5.3.1.-
   D-Allose 6-phosphate ⇌ Allulose 6-phosphate  (cytosol)
   Genes: xfu:XFF4834R_chr00830

13. Mannose-1-Phosphate Guanylyltransferase (rxn33633_c), EC 2.7.7.13
   D-Mannose1-phosphate + GTP → PPi + GDP-mannose  (cytosol)
   Genes: ful:C4N20_04100